573.0 (lanl/friendlyNets): Pyruvate metabolism
Organism: Klebsiella pneumoniae
13 reactions and 19 genes.
The model file names no subsystems; reactions are grouped by the subsystem or pathway that their identifiers have in BiGG, VMH, KEGG or MetaCyc, so a group may be only a fragment of its pathway.

1. (S)-lactaldehyde:NAD+ oxidoreductase, EC 1.2.1.-, 1.2.1.21, 1.2.1.22
   H2O + NAD + L-Lactaldehyde <-> NADH + 2 H+ + L-Lactate  (cytosol)
   Genes: WP_002882871.1 or WP_004151568.1

2. (S)-Lactate:ferricytochrome-c 2-oxidoreductase, EC 1.1.2.3
   2 Cytochrome c3+ + L-Lactate <-> 2 Cytochrome c2+ + Pyruvate + 2 H+  (cytosol)
   Genes: WP_002922420.1 or WP_004151846.1

3. ATP:pyruvate,water phosphotransferase, EC 2.7.9.2
   H2O + ATP + Pyruvate -> Phosphate + AMP + Phosphoenolpyruvate + 3 H+  (cytosol)
   Genes: WP_002909055.1

4. phosphate:oxaloacetate carboxy-lyase (adding phosphate;phosphoenolpyruvate-forming), EC 4.1.1.31
   Phosphate + Oxaloacetate + H+ <-> H2O + CO2 + Phosphoenolpyruvate  (cytosol)
   Genes: WP_004151857.1

5. (R)-Lactate:NAD+ oxidoreductase, EC 1.1.1.28
   NAD + D-Lactate <-> NADH + Pyruvate + H+  (cytosol)
   Genes: WP_002902515.1 or WP_015958731.1

6. Acetyl phosphate phosphohydrolase, EC 3.6.1.7
   H2O + Acetylphosphate -> Phosphate + Acetate + H+  (cytosol)
   Genes: WP_004150835.1

7. (R)-S-Lactoylglutathione hydrolase, EC 3.1.2.6
   (R)-S-Lactoylglutathione + H2O -> GSH + H+ + D-Lactate  (cytosol)
   Genes: WP_004152035.1

8. (R)-S-Lactoylglutathione methylglyoxal-lyase (isomerizing), EC 4.4.1.5
   (R)-S-Lactoylglutathione <-> GSH + 2-Oxopropanal  (cytosol)
   Genes: WP_002907764.1

9. Acetyl-CoA:formate C-acetyltransferase, EC 2.3.1.54
   Acetyl-CoA + Formate -> CoA + Pyruvate  (cytosol)
   Genes: WP_073546019.1 or WP_002895891.1 or WP_002898148.1

10. acetyl-CoA:glyoxylate C-acetyltransferase (thioester-hydrolysing, carboxymethyl-forming), EC 2.3.3.9, 4.1.3.2
   H2O + Acetyl-CoA + Glyoxalate -> CoA + H+ + L-Malate  (cytosol)
   Genes: WP_002884559.1

11. (S)-Malate:(acceptor) oxidoreductase, EC 1.1.5.4
   FAD + L-Malate + H+ <-> Oxaloacetate + FADH2  (cytosol)
   Genes: WP_002912994.1 or WP_004158644.1

12. (S)-malate:NAD+ oxidoreductase (decarboxylating), EC 1.1.1.38, 1.1.1.39
   NAD + L-Malate -> NADH + CO2 + Pyruvate  (cytosol)
   Genes: WP_004200028.1

13. (S)-Malate:NADP+ oxidoreductase(oxaloacetate-decarboxylating), EC 1.1.1.40
   NADP + L-Malate -> NADPH + CO2 + Pyruvate  (cytosol)
   Genes: WP_002913731.1

Genes: WP_002912994.1, WP_004158644.1, WP_002909055.1, WP_004151857.1, WP_002902515.1, WP_015958731.1, WP_002922420.1, WP_004151846.1, WP_002882871.1, WP_004151568.1, WP_004200028.1, WP_004150835.1, WP_002913731.1, WP_004152035.1, WP_073546019.1, WP_002895891.1, WP_002898148.1, WP_002884559.1, WP_002907764.1